De Novo Triacylglycerol Biosynthesis TG(i-20:0/a-13:0/14:0) (SMP0040217, PW041121)

Organism: Homo sapiens
Category: Metabolic

Summary
A triglyceride (TG, triacylglycerol, TAG, or triacylglyceride) is an ester derived from glycerol and three fatty acids. Triglycerides are the main constituents of body fat in humans and other animals, as well as vegetable fat. They are also present in the blood to enable the bidirectional transference of adipose fat and blood glucose from the liver, and are a major component of human skin oils. (Wikipedia) De novo biosynthesis of triglycerides is also known as the phosphatidic acid pathway, and it is mainly associated with the liver and adipose tissue. All membrane-localized enzymes are coloured dark green in the image. First, dihydroxyacetone phosphate (or glycerone phosphate) from glycolysis is used by the cytosolic enzyme glycerol-3-phosphate dehydrogenase [NAD(+)] to synthesize sn-glycerol 3-phosphate. Second, the mitochondrial outer membrane enzyme glycerol-3-phosphate acyltransferase esterifies an acyl-group to the sn-1 position of sn-glycerol 3-phosphate to form 1-acyl-sn-glycerol 3-phosphate (lysophosphatidic acid or LPA). The next three steps are localized to the endoplasmic reticulum membrane. The enzyme 1-acyl-sn-glycerol-3-phosphate acyltransferase converts LPA into phosphatidic acid (1,2-diacyl-sn-glycerol 3-phosphate) by esterifying an acyl-group to the sn-2 position of the glycerol backbone. Next, magnesium-dependent phosphatidate phosphatase catalyzes the conversion of phosphatidic acid into diacylglycerol. Last, the enzyme diacylglycerol O-acyltransferase synthesizes triacylglycerol from diacylglycerol and a fatty acyl-CoA.

Steps
1. NADH + Dihydroxyacetone phosphate + Hydrogen Ion => NAD + Glycerol 3-phosphate; catalysed by Glycerol-3-phosphate dehydrogenase [NAD(+)], cytoplasmic (GPD1)
2. Isoeicosanoyl-CoA + Glycerol 3-phosphate => Coenzyme A + LPA(i-20:0/0:0); catalysed by Glycerol-3-phosphate acyltransferase 1, mitochondrial (GPAM)
3. Anteisotridecanoyl-CoA + LPA(i-20:0/0:0) => Coenzyme A + PA(i-20:0/a-13:0); catalysed by 1-acyl-sn-glycerol-3-phosphate acyltransferase alpha (AGPAT1)
4. Water + PA(i-20:0/a-13:0) => DG(i-20:0/a-13:0/0:0) + Phosphate; catalysed by Phosphatidate phosphatase LPIN1 (LPIN1)
5. DG(i-20:0/a-13:0/0:0) + Tetradecanoyl-CoA => Coenzyme A + TG(i-20:0/a-13:0/14:0); catalysed by Diacylglycerol O-acyltransferase 1 (DGAT1)

Linked pathways
Glycolysis via Dihydroxyacetone phosphate

Proteins
Glycerol-3-phosphate acyltransferase 1, mitochondrial (GPAM, Q9HCL2); Glycerol-3-phosphate dehydrogenase [NAD(+)], cytoplasmic (GPD1, P21695); 1-acyl-sn-glycerol-3-phosphate acyltransferase alpha (AGPAT1, Q99943); Diacylglycerol O-acyltransferase 1 (DGAT1, O75907); Phosphatidate phosphatase LPIN1 (LPIN1, Q14693)

Metabolites
Anteisotridecanoyl-CoA; Coenzyme A; DG(i-20:0/a-13:0/0:0); Dihydroxyacetone phosphate; Glycerol 3-phosphate; Hydrogen Ion; Isoeicosanoyl-CoA; LPA(i-20:0/0:0); NAD; NADH; PA(i-20:0/a-13:0); Phosphate; TG(i-20:0/a-13:0/14:0); Tetradecanoyl-CoA; Water

References
PMID 18238778, PMID 21873652, PMID 16214399, PMID 8944226, PMID 24549054, PMID 7772607, PMID 14702039, PMID 17974005